Nitrogen metabolism in Acinetobacter baumannii AYE
Subsystem of Acinetobacter baumannii AYE_GCF_000069245.1.seed (wupeng1998/PEAR), a genome-scale metabolic model of Acinetobacter baumannii AYE. It holds 4 reactions and 5 genes.
The model file names no subsystems; reactions are grouped by the subsystem or pathway that their identifiers have in BiGG, VMH, KEGG or MetaCyc, so a group may be only a fragment of its pathway.

1. ammonium-hydroxide:NADP+ oxidoreductase, EC 1.6.6.-, 1.7.1.15, 1.7.1.4
   3 NADH + 5 H+ + Nitrite → 2 H2O + 3 NAD + NH3  (cytosol)
   Genes: WP_001084783.1 and (WP_001028494.1 or WP_000780182.1)

2. carbonate hydro-lyase (carbon-dioxide-forming), EC 4.2.1.1
   H+ + H2CO3 ⇌ H2O + CO2  (cytosol)
   Genes: WP_001111063.1 or WP_001141692.1

3. Nitrite reductase (NAD(P)H), EC 1.7.1.4
   3 NADPH + 5 H+ + Nitrite → 2 H2O + 3 NADP + NH3  (cytosol)
   Genes: WP_001028494.1 or WP_000780182.1

4. carbamate hydro-lyase, EC 3.5.1.110, 4.2.1.104
   2 H+ + Carbamate → CO2 + NH3  (cytosol)

Genes: WP_001084783.1, WP_001028494.1, WP_000780182.1, WP_001111063.1, WP_001141692.1